One subsystem of S. cerevisiae iND750 (saragcorreia/consensus_tsmm), a genome-scale metabolic model of Saccharomyces cerevisiae S288C: 9 reactions and 9 genes.

1. _5-aminolevulinate synthase, EC 2.3.1.37
   Glycine + H+ + Succinyl-CoA => 5-Amino-4-oxopentanoate + CO2 + CoA  (mitochondria)
   Genes: HEM1 [YDR232W]

2. porphobilinogen synthase, EC 4.2.1.24
   2 5-Amino-4-oxopentanoate => H+ + 2 H2O + Porphobilinogen  (cytosol)
   Genes: HEM2 [YGL040C]

3. hydroxymethylbilane synthase, EC 4.3.1.8
   H2O + 4 Porphobilinogen => Hydroxymethylbilane + 4 Ammonium  (cytosol)
   Genes: HEM3 [YDL205C]

4. uroporphyrinogen-III synthase, EC 4.2.1.75
   Hydroxymethylbilane => H2O + Uroporphyrinogen III  (cytosol)
   Genes: HEM4 [YOR278W]

5. uroporphyrinogen methyltransferase, EC 2.1.1.107
   2 S-Adenosyl-L-methionine + Uroporphyrinogen III => 2 S-Adenosyl-L-homocysteine + dihydrosirohydrochlorin + H+  (cytosol)
   Genes: MET1 [YKR069W]

6. uroporphyrinogen decarboxylase (uroporphyrinogen III), EC 4.1.1.37
   4 H+ + Uroporphyrinogen III => 4 CO2 + Coproporphyrinogen III  (cytosol)
   Genes: HEM12 [YDR047W]

7. coproporphyrinogen oxidase (O2 required), EC 1.3.3.3
   Coproporphyrinogen III + 2 H+ + O2 => 2 CO2 + 2 H2O + Protoporphyrinogen IX  (cytosol)
   Genes: HEM13 [YDR044W]

8. protoporphyrinogen oxidase, mitochondrial, EC 1.3.3.4
   3 O2 + 2 Protoporphyrinogen IX => 6 H2O + 2 Protoporphyrin  (mitochondria)
   Genes: HEM14 [YER014W]

9. Ferrochelatase, mitochondrial, EC 4.99.1.1
   Fe2+ + Protoporphyrin => 2 H+ + Protoheme  (mitochondria)
   Genes: HEM15 [YOR176W]

Genes: HEM1, HEM13, HEM15, HEM3, HEM2, HEM14, MET1, HEM4, HEM12

Subsystem: Porphyrin and Chlorophyll Metabolism